# Biosynthesis of nucleotide sugars - Streptococcus uberis
KEGG pathway sub01250
Organism: Streptococcus uberis (Prokaryotes > Bacteria > Bacilli > Streptococcus)
Derived from the reference map by orthology, which does not show that the pathway is active here.
Class: Pathway map

UDP-MurNAc biosynthesis, Fru-6P => UDP-MurNAc (module M00995, complete in this genome)
1) D-Fructose 6-phosphate => D-Glucosamine 6-phosphate. L-Glutamine + D-Fructose 6-phosphate <=> L-Glutamate + D-Glucosamine 6-phosphate (R00768, EC 2.6.1.16). Catalysed by glutamine---fructose-6-phosphate transaminase (isomerizing): glmS (SUB0998).
2) D-Glucosamine 6-phosphate => alpha-D-Glucosamine 1-phosphate. alpha-D-Glucosamine 1-phosphate <=> D-Glucosamine 6-phosphate (R02060, EC 5.4.2.10). Catalysed by phosphoglucosamine mutase: SUB1090.
3) alpha-D-Glucosamine 1-phosphate => N-Acetyl-alpha-D-glucosamine 1-phosphate. Acetyl-CoA + alpha-D-Glucosamine 1-phosphate <=> CoA + N-Acetyl-alpha-D-glucosamine 1-phosphate (R05332, EC 2.3.1.157). Catalysed by bifunctional UDP-N-acetylglucosamine pyrophosphorylase / glucosamine-1-phosphate N-acetyltransferase: gcaD (SUB0468).
4) N-Acetyl-alpha-D-glucosamine 1-phosphate => UDP-N-acetyl-alpha-D-glucosamine. UTP + N-Acetyl-alpha-D-glucosamine 1-phosphate <=> Diphosphate + UDP-N-acetyl-alpha-D-glucosamine (R00416, EC 2.7.7.23). Catalysed by bifunctional UDP-N-acetylglucosamine pyrophosphorylase / glucosamine-1-phosphate N-acetyltransferase: gcaD.
5) UDP-N-acetyl-alpha-D-glucosamine => UDP-N-acetyl-3-(1-carboxyvinyl)-D-glucosamine. Phosphoenolpyruvate + UDP-N-acetyl-alpha-D-glucosamine <=> UDP-N-acetyl-3-(1-carboxyvinyl)-D-glucosamine + Orthophosphate (R00660, EC 2.5.1.7). Catalysed by UDP-N-acetylglucosamine 1-carboxyvinyltransferase: murA1 (SUB0675), murZ (SUB1210).
6) UDP-N-acetyl-3-(1-carboxyvinyl)-D-glucosamine => UDP-N-acetylmuramate. UDP-N-acetylmuramate + NAD+ <=> UDP-N-acetyl-3-(1-carboxyvinyl)-D-glucosamine + NADH + H+ (R03191, EC 1.3.1.98). Catalysed by UDP-N-acetylmuramate dehydrogenase: murB (SUB0817). Alternatively: UDP-N-acetylmuramate + NADP+ <=> UDP-N-acetyl-3-(1-carboxyvinyl)-D-glucosamine + NADPH + H+ (R03192, EC 1.3.1.98). Catalysed by UDP-N-acetylmuramate dehydrogenase: murB.

dTDP-L-Rha biosynthesis, Glc-1P => dTDP-L-Rha (module M00793, complete in this genome)
1) D-Glucose 1-phosphate => dTDP-glucose. dTTP + D-Glucose 1-phosphate <=> Diphosphate + dTDP-glucose (R02328, EC 2.7.7.24). Catalysed by glucose-1-phosphate thymidylyltransferase: rmlA (SUB1121).
2) dTDP-glucose => dTDP-4-oxo-6-deoxy-D-glucose. dTDP-glucose <=> dTDP-4-oxo-6-deoxy-D-glucose + H2O (R06513, EC 4.2.1.46). Catalysed by dTDP-glucose 4,6-dehydratase: rmlB (SUB1119).
3) dTDP-4-oxo-6-deoxy-D-glucose <=> dTDP-4-dehydro-beta-L-rhamnose (R06514, EC 5.1.3.13). Catalysed by dTDP-4-dehydrorhamnose 3,5-epimerase: rmlC (SUB1120).
4) dTDP-4-dehydro-beta-L-rhamnose => dTDP-L-rhamnose. dTDP-L-rhamnose + NADP+ <=> dTDP-4-dehydro-beta-L-rhamnose + NADPH + H+ (R02777, EC 1.1.1.133). Catalysed by dTDP-4-dehydrorhamnose reductase: rmlD (SUB0694).

UDP-Glc biosynthesis, Glc => UDP-Glc (module M00549, complete in this genome)
1) alpha-D-Glucose => alpha-D-Glucose 6-phosphate. ATP + alpha-D-Glucose <=> ADP + alpha-D-Glucose 6-phosphate (R01786, EC 2.7.1.2). Catalysed by glucokinase: glkA (SUB1298).
2) alpha-D-Glucose 6-phosphate => D-Glucose 1-phosphate. D-Glucose 1-phosphate <=> alpha-D-Glucose 6-phosphate (R00959, EC 5.4.2.2). Catalysed by phosphoglucomutase: pgmA (SUB0946).
3) D-Glucose 1-phosphate => UDP-glucose. UTP + D-Glucose 1-phosphate <=> Diphosphate + UDP-glucose (R00289, EC 2.7.7.9). Catalysed by UTP--glucose-1-phosphate uridylyltransferase: hasC (SUB1692).

UDP-GlcA/GalA biosynthesis, UDP-Glc => UDP-GlcA => UDP-GalA (module M00999, complete in this genome)
1) UDP-glucose => UDP-glucuronate. UDP-glucose + H2O + 2 NAD+ <=> UDP-glucuronate + 2 NADH + 2 H+ (R00286, EC 1.1.1.22). Catalysed by UDPglucose 6-dehydrogenase: hasB2 (SUB1027), hasB1 (SUB1696).
2) UDP-glucuronate <=> UDP-D-galacturonate (R01385, EC 5.1.3.6). Catalysed by UDP-glucuronate 4-epimerase: SUB1028.

Further reactions
* UDP-N-acetyl-alpha-D-glucosamine => UDP-2-acetamido-4-dehydro-2,6-dideoxyglucose. UDP-N-acetyl-alpha-D-glucosamine <=> UDP-2-acetamido-4-dehydro-2,6-dideoxyglucose + H2O (R10266, EC 4.2.1.135). Catalysed by UDP-N-acetylglucosamine 4,6-dehydratase: SUB1039.
* D-Fructose 6-phosphate <=> D-Mannose 6-phosphate. D-Mannose 6-phosphate <=> D-Fructose 6-phosphate (R00772, EC 5.3.1.8). Catalysed by mannose-6-phosphate isomerase: pmi (SUB1538).
* UDP-N-acetyl-alpha-D-glucosamine <=> UDP-N-acetyl-D-mannosamine (R00420, EC 5.1.3.14). Catalysed by UDP-N-acetylglucosamine 2-epimerase (non-hydrolysing): mnaA (SUB1029).
* D-Glucose 1-phosphate => ADP-glucose. ATP + D-Glucose 1-phosphate <=> Diphosphate + ADP-glucose (R00948, EC 2.7.7.27). Catalysed by glucose-1-phosphate adenylyltransferase: glgC (SUB0662), SUB0663.
* alpha-D-Glucose 6-phosphate <=> D-Fructose 6-phosphate (R13199, EC 5.3.1.9). Catalysed by glucose-6-phosphate isomerase: pgi (SUB1706).
* D-Fructose => D-Fructose 6-phosphate. ATP + D-Fructose <=> ADP + D-Fructose 6-phosphate (R00760, EC 2.7.1.4). Catalysed by fructokinase: scrK2 (SUB0308), scrK1 (SUB1542).

Modules complete in this genome
* UDP-Glc biosynthesis, Glc => UDP-Glc (M00549)
* dTDP-L-Rha biosynthesis, Glc-1P => dTDP-L-Rha (M00793)
* UDP-GlcNAc biosynthesis, prokaryotes, Fru-6P => UDP-GlcNAc (M00909)
* UDP-MurNAc biosynthesis, Fru-6P => UDP-MurNAc (M00995)
* UDP-GlcA/GalA biosynthesis, UDP-Glc => UDP-GlcA => UDP-GalA (M00999)
